Desulfovibrio_3 (cgj-tang/MAMBO_MCMC_run): Anthocyanin biosynthesis
Organism: Nitratidesulfovibrio vulgaris RCH1
6 reactions and 1 gene.
The model file names no subsystems; reactions are grouped by the subsystem or pathway that their identifiers have in BiGG, VMH, KEGG or MetaCyc, so a group may be only a fragment of its pathway.

1. hydroxycinnamoyl CoA anthocyanidin 3 5 diglucoside 5 O glucoside 6 O hydroxycinnamoyltransferase (rxn07670_c0), EC 2.3.1.153
   4-Coumaroyl-CoA + Pelargonin <-> CoA + Pelargonidin 3-O-beta-D-glucoside 5-O-(6-coumaroyl-beta-D-glucoside)  (cytosol_0)
   Genes: fig|573059.4.peg.2606

2. hydroxycinnamoyl CoA anthocyanidin 3 5 diglucoside 5 O glucoside 6 O hydroxycinnamoyltransferase (rxn07721_c0), EC 2.3.1.153
   Caffeoyl-CoA + Cyanin <-> CoA + Cyanidin 3-glucoside 5-caffeoylglucoside  (cytosol_0)
   Genes: fig|573059.4.peg.2606

3. hydroxycinnamoyl CoA anthocyanidin 3 5 diglucoside 5 O glucoside 6 O hydroxycinnamoyltransferase (rxn07734_c0), EC 2.3.1.153
   Caffeoyl-CoA + Delphin <-> CoA + Delphinidin 3-glucoside 5-caffoyl-glucoside  (cytosol_0)
   Genes: fig|573059.4.peg.2606

4. hydroxycinnamoyl CoA anthocyanidin 3 5 diglucoside 5 O glucoside 6 O hydroxycinnamoyltransferase (rxn07673_c0), EC 2.3.1.153
   4-Coumaroyl-CoA + Delphin <-> CoA + Delphinidin 3-O-beta-D-glucoside 5-O-(6-coumaroyl-beta-D-glucoside)  (cytosol_0)
   Genes: fig|573059.4.peg.2606

5. hydroxycinnamoyl CoA anthocyanidin 3 5 diglucoside 5 O glucoside 6 O hydroxycinnamoyltransferase (rxn07720_c0), EC 2.3.1.153
   Caffeoyl-CoA + Pelargonin <-> CoA + Pelargonidin 3-glucoside 5-caffeoylglucoside  (cytosol_0)
   Genes: fig|573059.4.peg.2606

6. hydroxycinnamoyl CoA anthocyanidin 3 5 diglucoside 5 O glucoside 6 O hydroxycinnamoyltransferase (rxn07672_c0), EC 2.3.1.153
   4-Coumaroyl-CoA + Cyanin <-> CoA + Cyanidin 3-O-beta-D-glucoside 5-O-(6-coumaroyl-beta-D-glucoside)  (cytosol_0)
   Genes: fig|573059.4.peg.2606